A KEGG organism pathway
Organism: Nostoc sp. UHCC 0926 (Prokaryotes > Bacteria > Cyanobacteriota > Nostoc)
Genes are placed on KEGG's reference pathway by orthology. The organism may not use every step.
Only part of this genome's gene assignments is listed here.

[Reaction sequence 1 (genes listed for only part of it)]
1) Ammonia => L-Glutamine. ATP + L-Glutamate + Ammonia <=> ADP + Orthophosphate + L-Glutamine (R00253, EC 6.3.1.2). Catalysed by glutamine synthetase: glnA (PQG02_10385).
2) L-Glutamine => Carbamoyl phosphate. 2 ATP + L-Glutamine + HCO3- + H2O <=> 2 ADP + Orthophosphate + L-Glutamate + Carbamoyl phosphate (R00575, EC 6.3.5.5). Catalysed by carbamoyl-phosphate synthase large subunit: carB (PQG02_02945); carbamoyl-phosphate synthase small subunit: carA (PQG02_18295).
3) Carbamoyl phosphate => L-Citrulline. Carbamoyl phosphate + L-Ornithine <=> Orthophosphate + L-Citrulline (R01398, EC 2.1.3.3). Catalysed by ornithine carbamoyltransferase: argF (PQG02_14680).
4) L-Citrulline => N-(L-Arginino)succinate. Reaction R01954.
5) N-(L-Arginino)succinate => L-Arginine. N-(L-Arginino)succinate <=> Fumarate + L-Arginine (R01086, EC 4.3.2.1). Catalysed by argininosuccinate lyase: argH (PQG02_02770).
6) L-Arginine => CO2 + Ammonia. Reaction R13308.

[Further reactions]
- N-Acetyl-L-glutamate => N-Acetyl-L-glutamate 5-phosphate. ATP + N-Acetyl-L-glutamate <=> ADP + N-Acetyl-L-glutamate 5-phosphate (R02649, EC 2.7.2.8). Catalysed by acetylglutamate kinase: argB (PQG02_12295).
- N-Acetyl-L-glutamate 5-phosphate => N-Acetyl-L-glutamate 5-semialdehyde. N-Acetyl-L-glutamate 5-semialdehyde + Orthophosphate + NADP+ <=> N-Acetyl-L-glutamate 5-phosphate + NADPH + H+ (R03443, EC 1.2.1.38). Catalysed by N-acetyl-gamma-glutamyl-phosphate reductase: argC (PQG02_00975), argC (PQG02_01980).
- L-Glutamine => Ammonia. L-Glutamine + H2O <=> L-Glutamate + Ammonia (R00256, EC 3.5.1.2, 6.3.5.5). Catalysed by glutaminase: glsA (PQG02_23425), glsA (PQG02_27520); carbamoyl-phosphate synthase large subunit: carB; carbamoyl-phosphate synthase small subunit: carA; phosphoribosylformylglycinamidine synthase subunit PurQ / glutaminase: purQ (PQG02_07230).
- Urea => Ammonia + HCO3-. Urea + 2 H2O <=> HCO3- + 2 Ammonia (R13420, EC 3.5.1.5). Catalysed by urease subunit alpha: ureC (PQG02_05240); urease subunit gamma: ureA (PQG02_05260).

The pathway described above: Arginine biosynthesis - Nostoc sp. UHCC 0926
KEGG pathway nosq00220
Class: Metabolism > Amino acid metabolism

[Modules complete in this genome]
- Ornithine biosynthesis, glutamate => ornithine (M00028)
- Ornithine-ammonia cycle (M00978)
